One subsystem of The Consensus Genome-Scale Metabolic Model of Yeast (hongzhonglu/digital_cell_course), a genome-scale metabolic model of Saccharomyces cerevisiae S288C: 13 reactions and 20 genes.

reaction | equation | compartment | EC | gene rule | PMID
5-aminolevulinate synthase | H+ + L-glycine + succinyl-CoA -> 5-aminolevulinate + CO2 + CoA | mitochondrion | 2.3.1.37 | HEM1 | -
porphobilinogen synthase | 2 5-aminolevulinate -> H+ + 2 H2O + porphobilinogen | cytoplasm | 4.2.1.24 | HEM2 | -
hydroxymethylbilane synthase | H2O + 4 porphobilinogen -> 4 ammonium + preuroporphyrinogen | cytoplasm | 2.5.1.61 | HEM3 | -
uroporphyrinogen-III synthase | preuroporphyrinogen -> H2O + uroporphyrinogen III | cytoplasm | 4.2.1.75 | HEM4 | -
uroporphyrinogen decarboxylase (uroporphyrinogen III) | 4 H+ + uroporphyrinogen III -> 4 CO2 + coproporphyrinogen III | cytoplasm | 4.1.1.37 | HEM12 | -
coproporphyrinogen oxidase (O2 required) | coproporphyrinogen III + 2 H+ + oxygen -> 2 CO2 + 2 H2O + protoporphyrinogen | cytoplasm | 1.3.3.3 | HEM13 | -
protoporphyrinogen oxidase | 3 oxygen + 2 protoporphyrinogen -> 6 H2O + 2 protoporphyrin | mitochondrion | 1.3.3.4 | HEM14 | -
ferrochelatase | iron(2+) + protoporphyrin -> ferroheme b + 2 H+ | mitochondrion | 4.99.1.1 | HEM15 | -
Heme O synthase | farnesyl diphosphate + ferroheme b + H2O -> diphosphate + heme o | mitochondrion | 2.5.1.- | COX10 | 11788607
heme O monooxygenase | heme o + NADH + oxygen -> H2O + heme a + NAD | mitochondrion | 1.18.1.6 | COX15 or (ARH1 and YAH1) | 11788607
sirohydrochlorin dehydrogenase | NAD + precorrin-2 -> 2 H+ + NADH + sirohydrochlorin | cytoplasm | 1.3.1.76, 4.99.1.4 | MET8 | 11980703
sirohydrochlorin ferrochetalase | iron(2+) + sirohydrochlorin -> 2 H+ + siroheme | cytoplasm | 1.3.1.76, 4.99.1.4 | MET8 | 11980703
Fe(II):NADP+ oxidoreductase | NADPH [cytoplasm] + 2 iron(3+) [extracellular] <-> H+ [cytoplasm] + 2 iron(2+) [cytoplasm] + NADP(+) [cytoplasm] | several | 1.16.1.7 | FRE8 or FRE2 or FRE1 or FRE4 or FRE7 or FRE3 or FRE5 | -

Genes: HEM1, HEM13, HEM15, COX15, ARH1, YAH1, COX10, HEM3, HEM2, HEM14, MET8, HEM12, HEM4, FRE8, FRE2, FRE1, FRE4, FRE7, FRE3, FRE5

Subsystem: Porphyrin and chlorophyll metabolism